A KEGG organism pathway
Organism: Thermosulfurimonas marina (Prokaryotes > Bacteria > Thermodesulfobacteriota > Thermosulfurimonas) (part 2 of 2)
Derived from the reference map by orthology, which does not show that the pathway is active here.

Further reactions
- Citrate <=> cis-Aconitate. Citrate <=> cis-Aconitate + H2O (R01325, EC 4.2.1.3). Catalysed by aconitate hydratase: FVE67_01775.
- cis-Aconitate <=> Isocitrate. Isocitrate <=> cis-Aconitate + H2O (R01900, EC 4.2.1.3). Catalysed by aconitate hydratase: FVE67_01775.
- (S)-Malate <=> Oxaloacetate. (S)-Malate + NAD+ <=> Oxaloacetate + NADH + H+ (R00342, EC 1.1.1.37). Catalysed by malate dehydrogenase: mdh (FVE67_05670).
- ADP-glucose <=> Amylose. ADP-glucose + Amylose <=> ADP + Amylose (R02421, EC 2.4.1.21). Catalysed by starch synthase: FVE67_06230.
- Amylose <=> Starch (R02110, EC 2.4.1.18). Catalysed by 1,4-alpha-glucan branching enzyme: glgB (FVE67_06225).
- Chorismate <=> Prephenate (R01715, EC 5.4.99.5). Catalysed by chorismate mutase / prephenate dehydratase: pheA (FVE67_05035).
- Prephenate <=> Phenylpyruvate. Prephenate <=> Phenylpyruvate + H2O + CO2 (R01373, EC 4.2.1.51). Catalysed by chorismate mutase / prephenate dehydratase: pheA.
- Phenylpyruvate <=> L-Phenylalanine. L-Phenylalanine + 2-Oxoglutarate <=> Phenylpyruvate + L-Glutamate (R00694, EC 2.6.1.1, 2.6.1.9). Catalysed by aspartate aminotransferase: FVE67_03960; histidinol-phosphate aminotransferase: FVE67_08840; aspartate aminotransferase: FVE67_08290.
- L-Arogenate <=> L-Phenylalanine. L-Arogenate <=> L-Phenylalanine + H2O + CO2 (R00691, EC 4.2.1.51). Catalysed by chorismate mutase / prephenate dehydratase: pheA.
- trans,trans-Farnesyl diphosphate <=> di-trans,poly-cis-Undecaprenyl diphosphate. trans,trans-Farnesyl diphosphate + 8 Isopentenyl diphosphate <=> di-trans,poly-cis-Undecaprenyl diphosphate + 8 Diphosphate (R06447, EC 2.5.1.31). Catalysed by undecaprenyl diphosphate synthase: FVE67_00425.
- trans,trans-Farnesyl diphosphate <=> all-trans-Octaprenyl diphosphate. trans,trans-Farnesyl diphosphate + 5 Isopentenyl diphosphate <=> all-trans-Octaprenyl diphosphate + 5 Diphosphate (R09248, EC 2.5.1.90). Catalysed by octaprenyl-diphosphate synthase: FVE67_01185.
- Acyl-carrier protein + Malonyl-CoA <=> Malonyl-[acyl-carrier protein]. Malonyl-CoA + Acyl-carrier protein <=> CoA + Malonyl-[acyl-carrier protein] (R01626, EC 2.3.1.39). Catalysed by [acyl-carrier-protein] S-malonyltransferase: fabD (FVE67_04030).
- Acetyl-CoA <=> Malonyl-CoA. ATP + Acetyl-CoA + HCO3- <=> ADP + Orthophosphate + Malonyl-CoA (R00742, EC 6.4.1.2). Catalysed by acetyl-CoA carboxylase, biotin carboxylase subunit: FVE67_01245; acetyl-CoA carboxylase carboxyl transferase subunit alpha: FVE67_01060.
- Acetate <=> Acetyl-CoA. ATP + Acetate + CoA <=> AMP + Diphosphate + Acetyl-CoA (R00235, EC 6.2.1.1). Catalysed by acetyl-CoA synthetase: acs (FVE67_03640).
- Malonyl-CoA <=> Dodecanoyl-[acyl-carrier protein]. Malonyl-CoA + Acetyl-CoA <=> Dodecanoyl-[acyl-carrier protein] (R11671). Catalysed by 3-oxoacyl-[acyl-carrier protein] reductase: fabG (FVE67_06525); [acyl-carrier-protein] S-malonyltransferase: fabD.
- L-Aspartate <=> Oxaloacetate. L-Aspartate + 2-Oxoglutarate <=> Oxaloacetate + L-Glutamate (R00355, EC 2.6.1.1). Catalysed by aspartate aminotransferase: FVE67_03960; aspartate aminotransferase: FVE67_08290.
- Pyruvate <=> Phosphoenolpyruvate. ATP + Pyruvate + H2O <=> AMP + Phosphoenolpyruvate + Orthophosphate (R00199, EC 2.7.9.2). Catalysed by pyruvate, water dikinase: ppsA (FVE67_01270).
- Pyruvate <=> Phosphoenolpyruvate. ATP + Pyruvate <=> ADP + Phosphoenolpyruvate (R00200, EC 2.7.1.40). Catalysed by pyruvate kinase: pyk (FVE67_03805).
- Pyruvate <=> Acetyl-CoA. 2 Reduced ferredoxin + Acetyl-CoA + CO2 + 2 H+ <=> 2 Oxidized ferredoxin + Pyruvate + CoA (R01196, EC 1.2.7.1, 1.2.7.11). Catalysed by pyruvate ferredoxin oxidoreductase alpha subunit: porA (FVE67_02160); pyruvate ferredoxin oxidoreductase beta subunit: FVE67_02155; pyruvate ferredoxin oxidoreductase delta subunit: FVE67_02165; pyruvate ferredoxin oxidoreductase gamma subunit: FVE67_02170; 2-oxoglutarate/2-oxoacid ferredoxin oxidoreductase subunit alpha: vorB (FVE67_04020), FVE67_06000; 2-oxoglutarate/2-oxoacid ferredoxin oxidoreductase subunit beta: FVE67_04015, FVE67_05995.
- 4-Coumarate <=> 4-Hydroxystyrene. 4-Coumarate <=> 4-Hydroxystyrene + CO2 (R02952, EC 4.1.1.102). Catalysed by flavin prenyltransferase: FVE67_03845.
- Sinapyl alcohol <=> Syringyl lignin (R03919, EC 1.11.1.21). Catalysed by catalase-peroxidase: katG (FVE67_06200).
- L-Tyrosine <=> 3-(4-Hydroxyphenyl)pyruvate. L-Tyrosine + 2-Oxoglutarate <=> 3-(4-Hydroxyphenyl)pyruvate + L-Glutamate (R00734, EC 2.6.1.1, 2.6.1.9). Catalysed by aspartate aminotransferase: FVE67_03960; histidinol-phosphate aminotransferase: FVE67_08840; aspartate aminotransferase: FVE67_08290.
- Coniferyl alcohol <=> Guaiacyl lignin (R02596, EC 1.11.1.21). Catalysed by catalase-peroxidase: katG.
- 4-Coumaryl alcohol <=> p-Hydroxyphenyl lignin (R04007, EC 1.11.1.21). Catalysed by catalase-peroxidase: katG.
- Dimethylallyl diphosphate <=> tRNA containing 6-isopentenyladenosine. Dimethylallyl diphosphate + tRNA adenine <=> Diphosphate + tRNA containing 6-isopentenyladenosine (R01122, EC 2.5.1.75). Catalysed by tRNA dimethylallyltransferase: miaA (FVE67_07355).
- Chorismate <=> 3-[(1-Carboxyvinyl)oxy]benzoate. Chorismate <=> 3-[(1-Carboxyvinyl)oxy]benzoate + H2O (R10666, EC 4.2.1.151). Catalysed by chorismate dehydratase: FVE67_02830.
- 3-[(1-Carboxyvinyl)oxy]benzoate <=> 6-Amino-6-deoxyfutalosine. S-Adenosyl-L-methionine + 3-[(1-Carboxyvinyl)oxy]benzoate + H2O <=> 6-Amino-6-deoxyfutalosine + L-Methionine + HCO3- (R10667, EC 2.5.1.120). Catalysed by aminodeoxyfutalosine synthase: mqnE (FVE67_01015).
- Dehypoxanthine futalosine <=> Cyclic dehypoxanthine futalosine. Dehypoxanthine futalosine + S-Adenosyl-L-methionine <=> Cyclic dehypoxanthine futalosine + 5'-Deoxyadenosine + L-Methionine (R08588, EC 1.21.98.1). Catalysed by cyclic dehypoxanthinyl futalosine synthase: mqnC (FVE67_02820).
- Cyclic dehypoxanthine futalosine <=> 1,4-Dihydroxy-6-naphthoate. Cyclic dehypoxanthine futalosine <=> 1,4-Dihydroxy-6-naphthoate + Glycerone (R08589, EC 4.1.99.29). Catalysed by 5,8-dihydroxy-2-naphthoate synthase: FVE67_06620.
- 6-Amino-6-deoxyfutalosine <=> Futalosine. 6-Amino-6-deoxyfutalosine + H2O <=> Futalosine + Ammonia (R10695, EC 3.5.4.40). Catalysed by aminodeoxyfutalosine deaminase: FVE67_02825.
- Futalosine <=> Dehypoxanthine futalosine. Futalosine + H2O <=> Dehypoxanthine futalosine + Hypoxanthine (R08587, EC 3.2.2.26). Catalysed by futalosine hydrolase: mqnB (FVE67_06625).
- L-Valine <=> 3-Methyl-2-oxobutanoic acid. L-Valine + Pyruvate <=> 3-Methyl-2-oxobutanoic acid + L-Alanine (R01215, EC 2.6.1.66). Catalysed by alanine-synthesizing transaminase: FVE67_02840.
- 2-Oxoglutarate <=> Succinyl-CoA. 2 Reduced ferredoxin + Succinyl-CoA + CO2 + 2 H+ <=> 2 Oxidized ferredoxin + 2-Oxoglutarate + CoA (R01197, EC 1.2.7.11, 1.2.7.3). Catalysed by 2-oxoglutarate/2-oxoacid ferredoxin oxidoreductase subunit alpha: vorB, FVE67_06000; 2-oxoglutarate/2-oxoacid ferredoxin oxidoreductase subunit beta: FVE67_04015, FVE67_05995; 2-oxoglutarate ferredoxin oxidoreductase subunit delta: FVE67_04025; 2-oxoglutarate ferredoxin oxidoreductase subunit gamma: FVE67_04010.
- L-Glutamate <=> L-Glutamyl 5-phosphate. ATP + L-Glutamate <=> ADP + L-Glutamyl 5-phosphate (R00239, EC 2.7.2.11). Catalysed by glutamate 5-kinase: proB (FVE67_05685).
- L-Glutamate <=> N-Acetyl-L-glutamate. Acetyl-CoA + L-Glutamate <=> CoA + N-Acetyl-L-glutamate (R00259, EC 2.3.1.1). Catalysed by amino-acid N-acetyltransferase: FVE67_07595; glutamate N-acetyltransferase / amino-acid N-acetyltransferase: argJ (FVE67_05835).
- N-Acetyl-L-glutamate <=> N-Acetyl-L-glutamate 5-phosphate. ATP + N-Acetyl-L-glutamate <=> ADP + N-Acetyl-L-glutamate 5-phosphate (R02649, EC 2.7.2.8). Catalysed by acetylglutamate kinase: argB (FVE67_08635).
- 3-Phospho-D-glycerate <=> 3-Phospho-D-glyceroyl phosphate. ATP + 3-Phospho-D-glycerate <=> ADP + 3-Phospho-D-glyceroyl phosphate (R01512, EC 2.7.2.3). Catalysed by phosphoglycerate kinase: FVE67_00015.
- 3-Phospho-D-glycerate <=> 3-Phosphonooxypyruvate. 3-Phospho-D-glycerate + NAD+ <=> 3-Phosphonooxypyruvate + NADH + H+ (R01513, EC 1.1.1.95). Catalysed by D-3-phosphoglycerate dehydrogenase / 2-oxoglutarate reductase: FVE67_00750.
- 2-(2'-Methylthio)ethylmalic acid <=> 3-(2'-Methylthio)ethylmalic acid (R08620, EC 4.2.1.170). Catalysed by 3-isopropylmalate/(R)-2-methylmalate dehydratase large subunit: leuC.
- 2-Oxo-5-methylthiopentanoic acid <=> Homomethionine. 2-Oxo-5-methylthiopentanoic acid + L-Amino acid <=> Homomethionine + 2-Oxo acid (R08622, EC 2.6.1.-). Catalysed by branched-chain amino acid aminotransferase: FVE67_04135.
- 2-Phospho-D-glycerate <=> Phosphoenolpyruvate. 2-Phospho-D-glycerate <=> Phosphoenolpyruvate + H2O (R00658, EC 4.2.1.11). Catalysed by enolase 1/2/3: FVE67_07755.
- 2-Phospho-D-glycerate <=> 3-Phospho-D-glycerate (R01518, EC 5.4.2.12). Catalysed by 2,3-bisphosphoglycerate-independent phosphoglycerate mutase: FVE67_05100; 2,3-bisphosphoglycerate-independent phosphoglycerate mutase: FVE67_08775.
- Ammonia <=> L-Glutamine. L-Glutamine + H2O <=> L-Glutamate + Ammonia (R00256, EC 3.5.1.2, 6.3.5.5). Catalysed by carbamoyl-phosphate synthase large subunit: FVE67_07980, carB; carbamoyl-phosphate synthase small subunit: carA; phosphoribosylformylglycinamidine synthase subunit PurQ / glutaminase: FVE67_08655.
- L-Proline <=> (S)-1-Pyrroline-5-carboxylate. L-Proline + NAD+ <=> (S)-1-Pyrroline-5-carboxylate + NADH + H+ (R01248, EC 1.5.1.2). Catalysed by pyrroline-5-carboxylate reductase: proC (FVE67_04305).
- L-Proline <=> (S)-1-Pyrroline-5-carboxylate. L-Proline + NADP+ <=> (S)-1-Pyrroline-5-carboxylate + NADPH + H+ (R01251, EC 1.5.1.2). Catalysed by pyrroline-5-carboxylate reductase: proC.
- CDP-diacylglycerol <=> Phosphatidylserine. CDP-diacylglycerol + L-Serine <=> CMP + Phosphatidylserine (R01800, EC 2.7.8.8). Catalysed by CDP-diacylglycerol---serine O-phosphatidyltransferase: pssA (FVE67_07390).
- Phosphatidylserine <=> Phosphatidylethanolamine. Phosphatidylserine <=> Phosphatidylethanolamine + CO2 (R02055, EC 4.1.1.65). Catalysed by phosphatidylserine decarboxylase: FVE67_07385.
- Phosphatidate <=> CDP-diacylglycerol. CTP + Phosphatidate <=> Diphosphate + CDP-diacylglycerol (R01799, EC 2.7.7.41). Catalysed by phosphatidate cytidylyltransferase: FVE67_00420.
- Phosphatidate <=> 1-Acyl-sn-glycerol 3-phosphate. Phosphatidate + CoA <=> 1-Acyl-sn-glycerol 3-phosphate + Acyl-CoA (R02241, EC 2.3.1.51). Catalysed by 1-acyl-sn-glycerol-3-phosphate acyltransferase: FVE67_06930.
- ADP <=> ATP. ATP + NDP <=> ADP + Nucleoside triphosphate (R00331, EC 2.7.4.6). Catalysed by nucleoside-diphosphate kinase: FVE67_00890.
- L-Glutamate 5-semialdehyde <=> L-Glutamyl 5-phosphate. L-Glutamate 5-semialdehyde + Orthophosphate + NADP+ <=> L-Glutamyl 5-phosphate + NADPH + H+ (R03313, EC 1.2.1.41). Catalysed by glutamate-5-semialdehyde dehydrogenase: FVE67_08180.
- N-Acetyl-L-glutamate 5-semialdehyde <=> N-Acetyl-L-glutamate 5-phosphate. N-Acetyl-L-glutamate 5-semialdehyde + Orthophosphate + NADP+ <=> N-Acetyl-L-glutamate 5-phosphate + NADPH + H+ (R03443, EC 1.2.1.38). Catalysed by N-acetyl-gamma-glutamyl-phosphate reductase: FVE67_03970.
- S-Adenosylmethioninamine + Putrescine <=> Spermidine. S-Adenosylmethioninamine + Putrescine <=> 5'-Methylthioadenosine + Spermidine (R01920, EC 2.5.1.16). Catalysed by spermidine synthase: FVE67_05605, FVE67_07290.
- sn-Glycerol 3-phosphate <=> Glycerone phosphate. sn-Glycerol 3-phosphate + NAD+ <=> Glycerone phosphate + NADH + H+ (R00842, EC 1.1.1.94). Catalysed by glycerol-3-phosphate dehydrogenase (NAD(P)+): FVE67_00810.
- sn-Glycerol 3-phosphate <=> Glycerone phosphate. sn-Glycerol 3-phosphate + NADP+ <=> Glycerone phosphate + NADPH + H+ (R00844, EC 1.1.1.94). Catalysed by glycerol-3-phosphate dehydrogenase (NAD(P)+): FVE67_00810.
- sn-Glycerol 3-phosphate <=> 1-Acyl-sn-glycerol 3-phosphate. Acyl phosphate + sn-Glycerol 3-phosphate <=> 1-Acyl-sn-glycerol 3-phosphate + Orthophosphate (R12241, EC 2.3.1.275). Catalysed by acyl phosphate:glycerol-3-phosphate acyltransferase: plsY (FVE67_04350).
- D-Ribulose 5-phosphate <=> D-Xylulose 5-phosphate (R01529, EC 5.1.3.1). Catalysed by ribulose-phosphate 3-epimerase: FVE67_03410.
- 2-Polyprenyl-6-methoxy-1,4-benzoquinone <=> 2-Polyprenyl-3-methyl-6-methoxy-1,4-benzoquinone. 2-Polyprenyl-6-methoxy-1,4-benzoquinone + S-Adenosyl-L-methionine <=> 2-Polyprenyl-3-methyl-6-methoxy-1,4-benzoquinone + S-Adenosyl-L-homocysteine (R08774). Catalysed by demethylmenaquinone methyltransferase / 2-methoxy-6-polyprenyl-1,4-benzoquinol methylase: FVE67_02835.
- D-Fructose 6-phosphate <=> D-Fructose 1,6-bisphosphate. ATP + D-Fructose 6-phosphate <=> ADP + D-Fructose 1,6-bisphosphate (R00756, EC 2.7.1.11). Catalysed by 6-phosphofructokinase 1: FVE67_06490.
- D-Fructose 1,6-bisphosphate <=> Glycerone phosphate + D-Glyceraldehyde 3-phosphate (R01068, EC 4.1.2.13). Catalysed by fructose 1,6-bisphosphate aldolase/phosphatase: FVE67_02370; fructose-bisphosphate aldolase, class II: FVE67_06495.
- D-Glyceraldehyde 3-phosphate <=> Glycerone phosphate (R01015, EC 5.3.1.1). Catalysed by triosephosphate isomerase (TIM): FVE67_00115.
- D-Glyceraldehyde 3-phosphate <=> 3-Phospho-D-glyceroyl phosphate. D-Glyceraldehyde 3-phosphate + Orthophosphate + NAD+ <=> 3-Phospho-D-glyceroyl phosphate + NADH + H+ (R01061, EC 1.2.1.12). Catalysed by glyceraldehyde 3-phosphate dehydrogenase (phosphorylating): FVE67_00010, gap (FVE67_09145).
- D-Glyceraldehyde 3-phosphate + D-Fructose 6-phosphate <=> D-Erythrose 4-phosphate + D-Xylulose 5-phosphate. D-Fructose 6-phosphate + D-Glyceraldehyde 3-phosphate <=> D-Erythrose 4-phosphate + D-Xylulose 5-phosphate (R01067, EC 2.2.1.1). Catalysed by transketolase: FVE67_07935.
- D-Glyceraldehyde 3-phosphate + Sedoheptulose 7-phosphate <=> D-Xylulose 5-phosphate + D-Ribose 5-phosphate. Sedoheptulose 7-phosphate + D-Glyceraldehyde 3-phosphate <=> D-Ribose 5-phosphate + D-Xylulose 5-phosphate (R01641, EC 2.2.1.1). Catalysed by transketolase: FVE67_07935.
- D-Ribose 5-phosphate <=> 5-Phospho-alpha-D-ribose 1-diphosphate. ATP + D-Ribose 5-phosphate <=> AMP + 5-Phospho-alpha-D-ribose 1-diphosphate (R01049, EC 2.7.6.1). Catalysed by ribose-phosphate pyrophosphokinase: FVE67_08055.
- D-Ribose 5-phosphate <=> D-Ribulose 5-phosphate (R01056, EC 5.3.1.6). Catalysed by ribose 5-phosphate isomerase B: rpiB (FVE67_06540).
- D-Glyceraldehyde 3-phosphate + Sedoheptulose 7-phosphate <=> D-Erythrose 4-phosphate + D-Fructose 6-phosphate. Sedoheptulose 7-phosphate + D-Glyceraldehyde 3-phosphate <=> D-Erythrose 4-phosphate + D-Fructose 6-phosphate (R08575, EC 2.2.1.2). Catalysed by transaldolase: fsa (FVE67_01175).
- D-Fructose 6-phosphate <=> D-Fructose 1,6-bisphosphate. D-Fructose 1,6-bisphosphate + H2O <=> D-Fructose 6-phosphate + Orthophosphate (R00762, EC 3.1.3.11). Catalysed by fructose 1,6-bisphosphate aldolase/phosphatase: FVE67_02370.
- Indole <=> L-Tryptophan. L-Serine + Indole <=> L-Tryptophan + H2O (R00674, EC 4.2.1.20). Catalysed by tryptophan synthase alpha chain: FVE67_03560; tryptophan synthase beta chain: trpB; tryptophan synthase beta chain: FVE67_06190.
- S-Adenosyl-L-methionine <=> S-Adenosylmethioninamine. S-Adenosyl-L-methionine + H+ <=> S-Adenosylmethioninamine + CO2 (R00178, EC 4.1.1.50). Catalysed by S-adenosylmethionine decarboxylase: speD (FVE67_02010), speD (FVE67_05600).
- Agmatine <=> Putrescine. Agmatine + H2O <=> Putrescine + Urea (R01157, EC 3.5.3.11). Catalysed by agmatinase: speB (FVE67_02015).
- N1-(3-Aminopropyl)agmatine <=> Spermidine. N1-(3-Aminopropyl)agmatine + H2O <=> Spermidine + Urea (R10347, EC 3.5.3.24). Catalysed by N1-aminopropylagmatine ureohydrolase: speB.
- Prephenate <=> 3-(4-Hydroxyphenyl)pyruvate. Prephenate + NAD+ <=> 3-(4-Hydroxyphenyl)pyruvate + CO2 + NADH + H+ (R01728, EC 1.3.1.12). Catalysed by prephenate dehydrogenase: FVE67_02000.
- Isocitrate <=> Oxalosuccinate. Isocitrate + NADP+ <=> Oxalosuccinate + NADPH + H+ (R01899, EC 1.1.1.42). Catalysed by isocitrate dehydrogenase: icd (FVE67_08460).
- Oxalosuccinate <=> 2-Oxoglutarate. Oxalosuccinate <=> 2-Oxoglutarate + CO2 (R00268, EC 1.1.1.42). Catalysed by isocitrate dehydrogenase: icd.
- (S)-Malate <=> Fumarate. (S)-Malate <=> Fumarate + H2O (R01082, EC 4.2.1.2). Catalysed by fumarate hydratase subunit alpha: FVE67_02595; fumarate hydratase subunit beta: FVE67_02915.
- D-Glucose 1-phosphate <=> alpha-D-Glucose 6-phosphate (R00959, EC 5.4.2.2). Catalysed by phosphomannomutase / phosphoglucomutase: FVE67_07795.
- alpha-D-Glucose 6-phosphate <=> beta-D-Glucose 6-phosphate (R02739, EC 5.3.1.9). Catalysed by glucose-6-phosphate isomerase: FVE67_07140.
- alpha-D-Glucose 6-phosphate <=> beta-D-Fructose 6-phosphate (R02740, EC 5.3.1.9). Catalysed by glucose-6-phosphate isomerase: FVE67_07140.
- alpha-D-Glucose 6-phosphate <=> D-Fructose 6-phosphate (R13199, EC 5.3.1.9). Catalysed by glucose-6-phosphate isomerase: FVE67_07140.
- D-Glucose 1-phosphate <=> D-Glucose 6-phosphate (R08639, EC 5.4.2.2). Catalysed by phosphomannomutase / phosphoglucomutase: FVE67_07795.
- D-Glucose 6-phosphate <=> D-Glucose. ATP + D-Glucose <=> ADP + D-Glucose 6-phosphate (R00299, EC 2.7.1.2). Catalysed by glucokinase: FVE67_06435.
- D-Glucose 6-phosphate <=> D-Fructose 6-phosphate (R00771, EC 5.3.1.9). Catalysed by glucose-6-phosphate isomerase: FVE67_07140.
- D-Glucose 6-phosphate <=> 1D-myo-Inositol 3-phosphate (R07324, EC 5.5.1.4). Catalysed by myo-inositol-1-phosphate synthase: FVE67_06740.
- 1D-myo-Inositol 3-phosphate <=> myo-Inositol. 1D-myo-Inositol 3-phosphate + H2O <=> myo-Inositol + Orthophosphate (R01187, EC 3.1.3.25). Catalysed by myo-inositol-1(or 4)-monophosphatase: FVE67_03485.
- Starch <=> D-Glucose 1-phosphate. Starch + Orthophosphate <=> Amylose + D-Glucose 1-phosphate (R02111, EC 2.4.1.1). Catalysed by glycogen phosphorylase: glgP (FVE67_06240); 4-alpha-glucanotransferase: malQ (FVE67_06220).
- L-Homoserine <=> O-Succinyl-L-homoserine. Succinyl-CoA + L-Homoserine <=> CoA + O-Succinyl-L-homoserine (R01777, EC 2.3.1.46). Catalysed by homoserine O-acetyltransferase/O-succinyltransferase: FVE67_00770.
- Aminofructose 6-phosphate <=> Iminoerythrose 4-phosphate. Aminofructose 6-phosphate + D-Ribose 5-phosphate <=> Iminoerythrose 4-phosphate + Sedoheptulose 7-phosphate (R06590, EC 2.2.1.1). Catalysed by transketolase: FVE67_07935.
- AMP <=> ADP. ATP + AMP <=> 2 ADP (R00127, EC 2.7.4.3). Catalysed by adenylate kinase: FVE67_02425, FVE67_04145.
- IMP <=> 1-(5'-Phosphoribosyl)-5-formamido-4-imidazolecarboxamide. IMP + H2O <=> 1-(5'-Phosphoribosyl)-5-formamido-4-imidazolecarboxamide (R01127, EC 3.5.4.10). Catalysed by phosphoribosylaminoimidazolecarboxamide formyltransferase / IMP cyclohydrolase: FVE67_00320, FVE67_03440.
- IMP <=> Xanthosine 5'-phosphate. IMP + NAD+ + H2O <=> Xanthosine 5'-phosphate + NADH + H+ (R01130, EC 1.1.1.205). Catalysed by IMP dehydrogenase: guaB (FVE67_08865).
- Xanthosine 5'-phosphate <=> Xanthine. Xanthosine 5'-phosphate + Diphosphate <=> Xanthine + 5-Phospho-alpha-D-ribose 1-diphosphate (R02142, EC 2.4.2.8). Catalysed by hypoxanthine phosphoribosyltransferase: hpt (FVE67_04725).
- Xanthosine 5'-phosphate <=> Xanthosine. Xanthosine 5'-phosphate + H2O <=> Xanthosine + Orthophosphate (R02719, EC 3.1.3.5). Catalysed by 5'/3'-nucleotidase: surE (FVE67_05840).
- Xanthosine <=> Xanthine. Xanthosine + Orthophosphate <=> Xanthine + alpha-D-Ribose 1-phosphate (R02297, EC 2.4.2.1). Catalysed by purine-nucleoside phosphorylase: FVE67_06090.
- Sulfate <=> Adenylyl sulfate. ATP + Sulfate <=> Diphosphate + Adenylyl sulfate (R00529, EC 2.7.7.4). Catalysed by sulfate adenylyltransferase: sat (FVE67_03075).
- L-Asparagine <=> L-Aspartate. ATP + L-Aspartate + L-Glutamine + H2O <=> AMP + Diphosphate + L-Asparagine + L-Glutamate (R00578, EC 6.3.5.4). Catalysed by asparagine synthase (glutamine-hydrolysing): FVE67_05440.
- 5-Phosphoribosylamine <=> 5-Phospho-alpha-D-ribose 1-diphosphate. 5-Phosphoribosylamine + Diphosphate + L-Glutamate <=> L-Glutamine + 5-Phospho-alpha-D-ribose 1-diphosphate + H2O (R01072, EC 2.4.2.14). Catalysed by amidophosphoribosyltransferase: FVE67_05260.
- L-Leucine <=> 4-Methyl-2-oxopentanoate. L-Leucine + 2-Oxoglutarate <=> 4-Methyl-2-oxopentanoate + L-Glutamate (R01090, EC 2.6.1.42). Catalysed by branched-chain amino acid aminotransferase: FVE67_04135.
- beta-D-Glucose <=> beta-D-Glucose 6-phosphate. ATP + beta-D-Glucose <=> ADP + beta-D-Glucose 6-phosphate (R01600, EC 2.7.1.2). Catalysed by glucokinase: FVE67_06435.
- Apo-[acyl-carrier protein] <=> Acyl-carrier protein. CoA + Apo-[acyl-carrier protein] <=> Adenosine 3',5'-bisphosphate + Acyl-carrier protein (R01625, EC 2.7.8.7). Catalysed by holo-[acyl-carrier protein] synthase: acpS (FVE67_06450).
- alpha-D-Glucose <=> alpha-D-Glucose 6-phosphate. ATP + alpha-D-Glucose <=> ADP + alpha-D-Glucose 6-phosphate (R01786, EC 2.7.1.2). Catalysed by glucokinase: FVE67_06435.
- N-Acetylornithine <=> N-Acetyl-L-glutamate 5-semialdehyde. N-Acetylornithine + 2-Oxoglutarate <=> N-Acetyl-L-glutamate 5-semialdehyde + L-Glutamate (R02283, EC 2.6.1.11). Catalysed by acetylornithine/N-succinyldiaminopimelate aminotransferase: FVE67_06590.
- 5-Phosphoribosylamine <=> 5'-Phosphoribosylglycinamide. ATP + 5-Phosphoribosylamine + Glycine <=> ADP + Orthophosphate + 5'-Phosphoribosylglycinamide (R04144, EC 6.3.4.13). Catalysed by phosphoribosylamine---glycine ligase: purD (FVE67_04690).
- 5'-Phosphoribosylglycinamide <=> 5'-Phosphoribosyl-N-formylglycinamide. 10-Formyltetrahydrofolate + 5'-Phosphoribosylglycinamide <=> Tetrahydrofolate + 5'-Phosphoribosyl-N-formylglycinamide (R04325, EC 2.1.2.2). Catalysed by phosphoribosylglycinamide formyltransferase 1: FVE67_07625.
- 5'-Phosphoribosyl-N-formylglycinamide <=> 2-(Formamido)-N1-(5'-phosphoribosyl)acetamidine. ATP + 5'-Phosphoribosyl-N-formylglycinamide + L-Glutamine + H2O <=> ADP + Orthophosphate + 2-(Formamido)-N1-(5'-phosphoribosyl)acetamidine + L-Glutamate (R04463, EC 6.3.5.3). Catalysed by phosphoribosylformylglycinamidine synthase subunit PurQ / glutaminase: FVE67_08655; phosphoribosylformylglycinamidine synthase subunit PurSL: FVE67_00875.
- 2-(Formamido)-N1-(5'-phosphoribosyl)acetamidine <=> Aminoimidazole ribotide. ATP + 2-(Formamido)-N1-(5'-phosphoribosyl)acetamidine <=> ADP + Orthophosphate + Aminoimidazole ribotide (R04208, EC 6.3.3.1). Catalysed by phosphoribosylformylglycinamidine cyclo-ligase: FVE67_05290.
- 1-(5-Phospho-D-ribosyl)-5-amino-4-imidazolecarboxylate <=> 1-(5'-Phosphoribosyl)-5-amino-4-(N-succinocarboxamide)-imidazole. ATP + 1-(5-Phospho-D-ribosyl)-5-amino-4-imidazolecarboxylate + L-Aspartate <=> ADP + Orthophosphate + 1-(5'-Phosphoribosyl)-5-amino-4-(N-succinocarboxamide)-imidazole (R04591, EC 6.3.2.6). Catalysed by phosphoribosylaminoimidazole-succinocarboxamide synthase: FVE67_01815.
- 1-(5'-Phosphoribosyl)-5-amino-4-(N-succinocarboxamide)-imidazole <=> 1-(5'-Phosphoribosyl)-5-amino-4-imidazolecarboxamide. 1-(5'-Phosphoribosyl)-5-amino-4-(N-succinocarboxamide)-imidazole <=> Fumarate + 1-(5'-Phosphoribosyl)-5-amino-4-imidazolecarboxamide (R04559, EC 4.3.2.2). Catalysed by adenylosuccinate lyase: FVE67_00705.
- 1-(5'-Phosphoribosyl)-5-amino-4-imidazolecarboxamide <=> 1-(5'-Phosphoribosyl)-5-formamido-4-imidazolecarboxamide. 10-Formyltetrahydrofolate + 1-(5'-Phosphoribosyl)-5-amino-4-imidazolecarboxamide <=> Tetrahydrofolate + 1-(5'-Phosphoribosyl)-5-formamido-4-imidazolecarboxamide (R04560, EC 2.1.2.3). Catalysed by phosphoribosylaminoimidazolecarboxamide formyltransferase / IMP cyclohydrolase: FVE67_00320, FVE67_03440.
- 2-Octaprenyl-6-methoxy-1,4-benzoquinone <=> 2-Octaprenyl-3-methyl-6-methoxy-1,4-benzoquinone. 2-Octaprenyl-6-methoxy-1,4-benzoquinone + S-Adenosyl-L-methionine <=> 2-Octaprenyl-3-methyl-6-methoxy-1,4-benzoquinone + S-Adenosyl-L-homocysteine (R04990). Catalysed by demethylmenaquinone methyltransferase / 2-methoxy-6-polyprenyl-1,4-benzoquinol methylase: FVE67_02835.
- UDP-glucose <=> D-Glucose 1-phosphate. UTP + D-Glucose 1-phosphate <=> Diphosphate + UDP-glucose (R00289, EC 2.7.7.9). Catalysed by UTP--glucose-1-phosphate uridylyltransferase: galU (FVE67_00345).
- UDP-glucose <=> alpha,alpha'-Trehalose 6-phosphate. UDP-glucose + alpha-D-Glucose 6-phosphate <=> UDP + alpha,alpha'-Trehalose 6-phosphate (R02737, EC 2.4.1.15). Catalysed by trehalose 6-phosphate synthase/phosphatase: FVE67_03520.
- alpha,alpha'-Trehalose 6-phosphate <=> alpha,alpha-Trehalose. alpha,alpha'-Trehalose 6-phosphate + H2O <=> alpha,alpha-Trehalose + Orthophosphate (R02778, EC 3.1.3.12). Catalysed by trehalose 6-phosphate synthase/phosphatase: FVE67_03520.

Other genes on the map
- FVE67_00005: phosphoenolpyruvate synthase [K01006; EC 2.7.9.1]
- plsX (FVE67_01205): phosphate acyltransferase PlsX [K03621; EC 2.3.1.274]

Name of this pathway: Biosynthesis of secondary metabolites - Thermosulfurimonas marina
KEGG pathway tmai01110

Modules complete in this genome
- Lysine biosynthesis, DAP aminotransferase pathway, aspartate => lysine (M00527)
- Valine/isoleucine biosynthesis, pyruvate => valine / 2-oxobutanoate => isoleucine (M00019)
- Cysteine biosynthesis, serine => cysteine (M00021)
- Shikimate pathway, phosphoenolpyruvate + erythrose-4P => chorismate (M00022)
- Tryptophan biosynthesis, chorismate => tryptophan (M00023)
- C10-C20 isoprenoid biosynthesis, bacteria (M00364)
- Leucine biosynthesis, 2-oxoisovalerate => 2-oxoisocaproate (M00432)
- Heme biosynthesis, archaea, siroheme => heme (M00847)

Related pathways
- Glycolysis / Gluconeogenesis; Citrate cycle (TCA cycle); Pentose phosphate pathway; Ascorbate and aldarate metabolism; Ubiquinone and other terpenoid-quinone biosynthesis; Arginine biosynthesis; Purine metabolism; Alanine, aspartate and glutamate metabolism; Glycine, serine and threonine metabolism; Monobactam biosynthesis; Cysteine and methionine metabolism; Valine, leucine and isoleucine degradation; Valine, leucine and isoleucine biosynthesis; Lysine biosynthesis; Carbapenem biosynthesis; Histidine metabolism; Phenylalanine, tyrosine and tryptophan biosynthesis; Novobiocin biosynthesis; Cyanoamino acid metabolism; Starch and sucrose metabolism; Streptomycin biosynthesis; Polyketide sugar unit biosynthesis; Glycerophospholipid metabolism; Glyoxylate and dicarboxylate metabolism; Butanoate metabolism; Riboflavin metabolism; Pantothenate and CoA biosynthesis; Porphyrin metabolism; Terpenoid backbone biosynthesis; Biosynthesis of various plant secondary metabolites
